Aminobenzoate degradation in Helicobacter pylori HUP-B14
Subsystem of 1163743.3 (emmamglass/PATHGENN), a genome-scale metabolic model of Helicobacter pylori HUP-B14. It holds 4 reactions and 4 genes.
The model file names no subsystems; reactions are grouped by the subsystem or pathway that their identifiers have in BiGG, VMH, KEGG or MetaCyc, so a group may be only a fragment of its pathway.
The model names genes by KEGG entries, such as hpa:HPAG1_1437. These are probably homologs, not this organism's own genes.

reaction | equation | compartment | EC | gene rule | PMID
4-Hydroxybenzoate Carboxy-Lyase (Phenol-Forming) | 4-Hydroxybenzoate + H+ => Phenol + CO2 | cytosol | 4.1.1.61 | hpa:HPAG1_1437 | -
vanillin:NAD oxidoreductase | Vanillin + H2O + NAD <=> Vanillate + NADH + 2 H+ | cytosol | 1.2.1.67 | phr:C6569_00880 | -
Benzoyl phosphate phosphohydrolase | Benzoyl phosphate + H2O => Benzoate + Phosphate + H+ | cytosol | 3.6.1.7 | kol:Kole_0583 | -
Acylamide aminohydrolase | Benzamide + H2O => NH3 + Benzoate | cytosol | 3.5.1.4 | hpe:HPELS_05270 | -

Genes: hpa:HPAG1_1437, phr:C6569_00880, kol:Kole_0583, hpe:HPELS_05270